One subsystem of Model Exported from COBRA Toolbox (emilpaulitz/PCM), a genome-scale metabolic model of an organism or community that the file does not name: 4 reactions.

reaction | equation | compartment | EC | gene rule | PMID
L-serine hydro-lyase (adding homocysteine; L-cystathionine-forming) | Homocysteine + Serine + 0.448082 prot_standard => H2O, water + Cystathionine | chloroplast | 4.2.1.22 | - | -
L-serine hydro-lyase (adding homocysteine; L-cystathionine-forming) (reversible) | H2O, water + Cystathionine + 0.448082 prot_standard => Homocysteine + Serine | chloroplast | 4.2.1.22 | - | -
O-succinyl-L-homoserine succinate-lyase (adding cysteine) (reversible) | Succinate + Cystathionine + 0.448082 prot_standard => Cysteine + O-Succinyl-L-homoserine | chloroplast | 2.5.1.48 | - | -
O-succinyl-L-homoserine succinate-lyase (adding cysteine) | Cysteine + O-Succinyl-L-homoserine + 0.448082 prot_standard => Succinate + Cystathionine | chloroplast | 2.5.1.48 | - | -

Subsystem: MetaCyc:homocysteine and cysteine interconversion